One subsystem of nanno_CCMP537_ori (svooss/iSO1949_N_oceanica-GEM), a genome-scale metabolic model of an organism or community that the file does not name: 36 reactions and 30 genes.

- Ethanol + PQQ (Pyrroloquinoline-quinone) oxidized form => Acetaldehyde + H+ + PQQ (pyrroloquinoline-quinone) reduced form in the peroxisome. alcohol dehydrogenase, encoded by NSV4U000563.m.14988.
- H+ + PQQ (Pyrroloquinoline-quinone) oxidized form <=> PQQ (pyrroloquinoline-quinone) reduced form in the peroxisome. Pyrroloquinoline-quinone maintenance, no gene assigned.
- beta-D-Fructose 1,6-bisphosphate <=> Dihydroxyacetone phosphate + D-glyceraldehyde 3-phosphate in the mitochondrion. fructose-bisphosphate aldolase, mitochondria (EC 4.1.2.13), encoded by evm.model.NODE_9244_length_11685_cov_35.430122.3 or NSV4U003311.m.19789.
- D-glyceraldehyde 3-phosphate + NAD+ + Phosphate <=> 3-Phospho-D-glyceroyl phosphate + H+ + NADH in the mitochondrion. glyceraldehyde 3-phosphate dehydrogenase (NAD), mitochondria (EC 1.2.1.12, 1.2.1.59), encoded by evm.model.NODE_11673_length_70417_cov_31.278229.6 or NSV4U001361.m.16533.
- 3-Phospho-D-glyceroyl phosphate + ADP <=> 3-Phospho-D-glycerate + ATP in the mitochondrion. phosphoglycerate kinase, mitochondrial (EC 2.7.2.3), no gene assigned.
- 3-Phospho-D-glycerate <=> D-Glycerate 2-phosphate in the mitochondrion. phosphoglycerate mutase, mitochondria (EC 5.4.2.1, 5.4.2.11, 5.4.2.12), encoded by NSV4U013699.m.32235 or NSV4U007703.m.25969 or NSV4U011773.m.30591.
- D-Glycerate 2-phosphate <=> H2O + Phosphoenolpyruvate in the mitochondrion. enolase, mitochondria (EC 4.2.1.11), encoded by evm.model.NODE_4090_length_47962_cov_26.527418.8 or evm.model.NODE_16872_length_109993_cov_22.762920.13.
- ADP + H+ + Phosphoenolpyruvate => ATP + Pyruvate in the mitochondrion. pyruvate kinase, mitochondrial (EC 2.7.1.40), encoded by evm.model.NODE_1518_length_14276_cov_25.418045.3.
- ATP + alpha-D-glucose => ADP + alpha-D-glucose 6 phosphate + H+ in the cytoplasm. Glucokinase/hexokinase (glc-A) (EC 2.7.1.1, 2.7.1.2), encoded by evm.model.NODE_21776_length_102605_cov_24.467833.12.
- alpha-D-glucose 6 phosphate <=> beta-D-glucose 6-phosphate in the cytoplasm. Glucose-6-phosphate isomerase (EC 5.1.3.15, 5.3.1.9), encoded by evm.model.NODE_612_length_19930_cov_53.298798.1 or NSV4U000743.m.15367 or NSV4U000135.m.14067.
- beta-D-glucose 6-phosphate <=> beta-D-Fructose 6-phosphate in the cytoplasm. glucose-6-phosphate isomerase (g6p-B), encoded by evm.model.NODE_612_length_19930_cov_53.298798.1 or NSV4U000743.m.15367 or NSV4U000135.m.14067.
- alpha-D-glucose 6 phosphate <=> beta-D-Fructose 6-phosphate in the cytoplasm. glucose-6-phosphate isomerase (g6p-A) (EC 5.3.1.9), encoded by evm.model.NODE_612_length_19930_cov_53.298798.1 or NSV4U000743.m.15367 or NSV4U000135.m.14067.
- D-Glucose 1-phosphate <=> alpha-D-glucose 6 phosphate in the cytoplasm. phosphoglucomutase (EC 5.4.2.2, 5.4.2.5), encoded by NSV4U001976.m.17620 or evm.model.NODE_9573_length_63558_cov_31.496885.2.
- ATP + alpha-D-glucose => ADP + alpha-D-glucose 6 phosphate + H+ in the H. Glucokinase/hexokinase, chloroplast (glc-A) (EC 2.7.1.1, 2.7.1.2), encoded by evm.model.NODE_21776_length_102605_cov_24.467833.12.
- alpha-D-glucose 6 phosphate <=> beta-D-glucose 6-phosphate in the H. glucose-6-phosphate isomerase, chloroplast (EC 5.1.3.15, 5.3.1.9), encoded by evm.model.NODE_612_length_19930_cov_53.298798.1 or NSV4U000743.m.15367 or NSV4U000135.m.14067.
- beta-D-glucose 6-phosphate <=> beta-D-Fructose 6-phosphate in the H. glucose-6-phosphate isomerase, chloroplast (g6p-B) (EC 5.3.1.9), encoded by evm.model.NODE_612_length_19930_cov_53.298798.1 or NSV4U000743.m.15367 or NSV4U000135.m.14067.
- ATP + beta-D-Fructose 6-phosphate => ADP + beta-D-Fructose 1,6-bisphosphate + H+ in the H. phosphofructokinase (EC 2.7.1.11), encoded by evm.model.NODE_5867_length_20290_cov_36.061852.5. Closed in the default model.
- beta-D-Fructose 1,6-bisphosphate => Dihydroxyacetone phosphate + D-glyceraldehyde 3-phosphate in the H. fructose-bisphosphate aldolase (EC 4.1.2.13), encoded by NSV4U004492.m.21528 or NSV4U003311.m.19789. Closed in the default model.
- Dihydroxyacetone phosphate <=> D-glyceraldehyde 3-phosphate in the H. triosephosphate isomerase (EC 5.3.1.1), encoded by evm.model.NODE_14507_length_122425_cov_25.969965.35.
- D-glyceraldehyde 3-phosphate + NAD+ + Phosphate <=> 3-Phospho-D-glyceroyl phosphate + H+ + NADH in the H. glyceraldehyde 3-phosphate dehydrogenase (NAD) (EC 1.2.1.12, 1.2.1.59), encoded by evm.model.NODE_11673_length_70417_cov_31.278229.5.
- 3-Phospho-D-glyceroyl phosphate + ADP <=> 3-Phospho-D-glycerate + ATP in the H. phosphoglycerate kinase, chloroplast (EC 2.7.2.3), encoded by evm.model.NODE_4591_length_67890_cov_35.572189.13 or NSV4U003916.m.20735 or evm.model.NODE_12007_length_9317_cov_45.658474.2.
- alpha-D-glucose 6 phosphate <=> beta-D-Fructose 6-phosphate in the H. glucose-6-phosphate isomerase, chloroplast (g6p-A) (EC 5.3.1.9), encoded by evm.model.NODE_612_length_19930_cov_53.298798.1 or NSV4U000743.m.15367 or NSV4U000135.m.14067.
- D-Glucose 1-phosphate <=> alpha-D-glucose 6 phosphate in the H. phosphoglucomutase, chloroplast (EC 5.4.2.2, 5.4.2.5), encoded by NSV4U001976.m.17620 or evm.model.NODE_9573_length_63558_cov_31.496885.2.
- ATP + beta-D-glucose => ADP + beta-D-glucose 6-phosphate + H+ in the cytoplasm. Glucokinase/hexokinase (glc-B), encoded by evm.model.NODE_21776_length_102605_cov_24.467833.12.
- ATP + beta-D-glucose => ADP + beta-D-glucose 6-phosphate + H+ in the H. Glucokinase/hexokinase, chloroplast (glc-B), encoded by evm.model.NODE_21776_length_102605_cov_24.467833.12.
- 3-Phospho-D-glycerate <=> D-Glycerate 2-phosphate in the cytoplasm. phosphoglycerate mutase (EC 5.4.2.1, 5.4.2.11, 5.4.2.12), encoded by NSV4U013699.m.32235 or NSV4U007703.m.25969 or NSV4U011773.m.30591.
- D-Glycerate 2-phosphate <=> H2O + Phosphoenolpyruvate in the cytoplasm. enolase (EC 4.2.1.11), encoded by evm.model.NODE_4090_length_47962_cov_26.527418.8 or evm.model.NODE_16872_length_109993_cov_22.762920.13.
- ADP + H+ + Phosphoenolpyruvate => ATP + Pyruvate in the cytoplasm. pyruvate kinase (EC 2.7.1.40), encoded by evm.model.NODE_1518_length_14276_cov_25.418045.3.
- S-Acetyldihydrolipoamide + CoA <=> Acetyl-CoA + Dihydrolipoamide in the H. pyruvate dehydrogenase (dihydrolipoamide acetyltransferase), chloroplast (EC 2.3.1.12, 2.3.1.168), encoded by evm.model.NODE_7767_length_6036_cov_51.332172.1.
- Dihydrolipoamide + NAD+ <=> H+ + Lipoamide + NADH in the H. dihydrolipoamide dehydrogenase (E3), chloroplast (EC 1.8.1, 1.8.1.4), encoded by evm.model.NODE_5111_length_67305_cov_25.220356.2.
- S-Acetyldihydrolipoamide + CoA <=> Acetyl-CoA + Dihydrolipoamide in the mitochondrion. pyruvate dehydrogenase (dihydrolipoamide acetyltransferase) (EC 2.3.1.12, 2.3.1.168), encoded by evm.model.NODE_2041_length_15149_cov_35.038090.3.
- Dihydrolipoamide + NAD+ <=> H+ + Lipoamide + NADH in the mitochondrion. dihydrolipoamide dehydrogenase (E3), mitochondrial, encoded by evm.model.NODE_16842_length_36323_cov_29.804449.13.
- 3-Phospho-D-glycerate + ATP <=> 3-Phospho-D-glyceroyl phosphate + ADP in the cytoplasm. phosphoglycerate kinase (EC 2.7.2.3), encoded by NSV4U003916.m.20735.
- 3-Phospho-D-glyceroyl phosphate + H+ + NADH => D-glyceraldehyde 3-phosphate + NAD+ + Phosphate in the cytoplasm. glyceraldehyde-3-phosphate dehydrogenase (phosphorylating), encoded by NSV4U011980.m.30791.
- H+ + Pyruvate + Thiamine diphosphate => 2-(alpha-Hydroxyethyl)thiamine diphosphate + CO2 in the H. pyruvate dehydrogenase (acetyl-transferring) (EC 1.2.4.1, 2.2.1.6, 4.1.1.1), encoded by evm.model.NODE_3714_length_41776_cov_46.734798.8.
- 2-(alpha-Hydroxyethyl)thiamine diphosphate => Acetaldehyde + Thiamine diphosphate in the H. Pyruvate decarboxylase, chloroplast (EC 4.1.1.1), no gene assigned.

Subsystem: Glycolysis / Gluconeogenesis